Galactose metabolism in Corynebacterium ulcerans FRC58
Subsystem of 1408268.58 (emmamglass/PATHGENN), a genome-scale metabolic model of Corynebacterium ulcerans FRC58. It holds 8 reactions and 10 genes.
The model file names no subsystems; reactions are grouped by the subsystem or pathway that their identifiers have in BiGG, VMH, KEGG or MetaCyc, so a group may be only a fragment of its pathway.
Gene identifiers with a prefix, such as cuc:CULC809_01571, appear to be sequence matches in KEGG and can belong to other species.

1. ATP:D-galactose 1-phosphotransferase, EC 2.7.1.6
   Galactose + ATP <=> D-Galactose 1-phosphate + ADP + H+  (cytosol)
   Genes: cuc:CULC809_01571 or cuq:Cul210931_0859

2. UDPglucose:alpha-D-galactose-1-phosphate uridylyltransferase, EC 2.7.7.12
   UDP-glucose + D-Galactose 1-phosphate <=> UDP-galactose + Glucose-1-phosphate  (cytosol)
   Genes: cue:CULC0102_0967 or slp:Slip_0518

3. 4-epimerase, EC 5.1.3.2
   UDP-glucose <=> UDP-galactose  (cytosol)
   Genes: cuq:Cul210931_1285

4. UDP-D-galactopyranose furanomutase, EC 5.4.99.9
   UDP-galactose <=> UDP-D-galacto-1,4-furanose  (cytosol)
   Genes: cul:CULC22_02202

5. Sucrose Alpha-Glucohydrolase, EC 3.2.1.10, 3.2.1.20, 3.2.1.26
   Sucrose + H2O <=> D-Fructose + ALPHA-D-GLUCOSE  (cytosol)
   Genes: cue:CULC0102_0063 or cuc:CULC809_00832 or dco:SAMEA4475696_1400

6. Stachyose Fructohydrolase, EC 3.2.1.26
   Stachyose + H2O <=> Manninotriose + D-Fructose  (cytosol)
   Genes: cuc:CULC809_00832

7. Raffinose Fructohydrolase, EC 3.2.1.26
   Melitose + H2O <=> Melibiose + D-Fructose  (cytosol)
   Genes: cuc:CULC809_00832

8. ATP:D-tagatose-6-phosphate 1-phosphotransferase, EC 2.7.1.11, 2.7.1.144, 2.7.1.56
   D-Tagatose 6-phosphate + ATP <=> D-Tagatose 1,6-biphosphate + ADP + H+  (cytosol)
   Genes: cuc:CULC809_00926

Genes: cuc:CULC809_01571, cuq:Cul210931_0859, cuq:Cul210931_1285, cue:CULC0102_0063, cuc:CULC809_00832, dco:SAMEA4475696_1400, cuc:CULC809_00926, cue:CULC0102_0967, slp:Slip_0518, cul:CULC22_02202